Sphingomonas_sp__Leaf34_SEED_model (roschlec/phdproject): Biotin metabolism
Organism: Sphingomonas sp. Leaf34
4 reactions and 5 genes.
The model file names no subsystems; reactions are grouped by the subsystem or pathway that their identifiers have in BiGG, VMH, KEGG or MetaCyc, so a group may be only a fragment of its pathway.

reaction | equation | compartment | EC | gene rule | PMID
rxn00792_c0: Biotin:CoA ligase (AMP-forming) | PPi + Biotinyl-5-AMP => ATP + BIOT | cytosol_0 | 6.2.1.11, 6.3.4.10, 6.3.4.11 | fig|1736216.4.peg.1863 | -
rxn02297_c0: 6 Carboxyhexanoyl CoA L alanine C carboxyhexanoyltransferase decarboxylating | L-Alanine + H+ + Pimeloyl-CoA => CoA + CO2 + 8-Amino-7-oxononanoate | cytosol_0 | 2.3.1.47 | fig|1736216.4.peg.2887 or fig|1736216.4.peg.3056 | -
rxn02312_c0: S-Adenosyl-L-methionine:8-amino-7-oxononanoate aminotransferase | S-Adenosyl-L-methionine + 8-Amino-7-oxononanoate <=> 7-8-Diaminononanoate + S-Adenosyl-4-methylthio-2-oxobutanoate | cytosol_0 | 2.6.1.62 | fig|1736216.4.peg.3058 | -
rxn02277_c0: 7,8-Diaminononanoate:carbon-dioxide cyclo-ligase | ATP + CO2 + 7-8-Diaminononanoate => ADP + Phosphate + 3 H+ + Dethiobiotin | cytosol_0 | 6.3.3.3 | fig|1736216.4.peg.3057 | -

Genes: fig|1736216.4.peg.1863, fig|1736216.4.peg.3058, fig|1736216.4.peg.3057, fig|1736216.4.peg.2887, fig|1736216.4.peg.3056